1035195.3 (emmamglass/ProbioticsAndWomensHealth): Fructose and mannose metabolism
Organism: Corynebacterium durum F0235
16 reactions and 24 genes.
The model file names no subsystems; reactions are grouped by the subsystem or pathway that their identifiers have in BiGG, VMH, KEGG or MetaCyc, so a group may be only a fragment of its pathway.
The model names genes by KEGG entries, such as cvt:B843_01170. These are probably homologs, not this organism's own genes.

- beta-D-Mannose + Protein N-pros-phosphohistidine ⇌ D-mannose-6-phosphate + Protein histidine in the cytosol. Protein-N(pai)-phosphohistidine:sugar N(pai)-phosphotransferase (EC 2.7.1.69), encoded by cvt:B843_01170 or cvt:B843_01175 or cvt:B843_01180 or lzh:D1B17_12095.
- D-mannose-6-phosphate ⇌ 6-O-phosphonato-beta-D-fructofuranose in the cytosol. D-mannose-6-phosphate aldose-ketose-isomerase (EC 5.3.1.8), encoded by chn:A605_03695.
- PPi + 6-O-phosphonato-beta-D-fructofuranose ⇌ 1,6-di-O-phosphonato-beta-D-fructofuranose + Phosphate + H+ in the cytosol. Diphosphate:Beta-D-Fructose-6-Phosphate 1-Phosphotransferase (EC 2.7.1.90), encoded by cmv:CMUST_06930.
- ATP + D-Fructose ⇌ ADP + H+ + 6-O-phosphonato-beta-D-fructofuranose in the cytosol. ATP:D-fructose 6-phosphotransferase (EC 2.7.1.1, 2.7.1.4), encoded by cvt:B843_11160.
- D-mannitol-1-phosphate + NAD ⇌ NADH + H+ + 6-O-phosphonato-beta-D-fructofuranose in the cytosol. D-Mannitol-1-Phosphate:Nad+ 5-Oxidoreductase (EC 1.1.1.140), encoded by ccjz:ccrud_10010.
- D-Mannose1-phosphate ⇌ D-mannose-6-phosphate in the cytosol. D-Mannose 6-phosphate 1,6-phosphomutase (EC 5.4.2.8), encoded by cei:CEPID_03230 or cei:CEPID_02810 or dco:SAMEA4475696_1027.
- D-Mannitol + Protein N-pros-phosphohistidine ⇌ 1-O-phosphonato-D-mannitol + Protein histidine in the cytosol. Protein-N(pai)-phosphohistidine:sugar N(pai)-phosphotransferase (EC 2.7.1.69), encoded by ccjz:ccrud_10015 or dat:HRM2_08670.
- D-Fructose + Protein N-pros-phosphohistidine ⇌ D-fructose-1-phosphate + Protein histidine in the cytosol. Protein-N(pai)-phosphohistidine:sugar N(pai)-phosphotransferase (EC 2.7.1.69), encoded by cku:UL82_06155.
- D-fructose-1-phosphate + ATP ⇌ D-fructose-1,6-bisphosphate + ADP + H+ in the cytosol. Fructose-1-Phosphate Kinase (EC 2.7.1.56), encoded by caqu:CAQU_07390.
- D-fructose-1-phosphate ⇌ D-Glyceraldehyde + Glycerone-phosphate in the cytosol. D-Fructose 1-phosphate D-glyceraldehyde-3-phosphate-lyase (EC 4.1.2.13), encoded by cmv:CMUST_13625.
- L-Rhamnulose 1-phosphate ⇌ L-Lactaldehyde + Glycerone-phosphate in the cytosol. L-Rhamnulose-1-phosphate lactaldehyde-lyase (EC 4.1.2.19), encoded by actz:CWT12_02035.
- D-Allose 6-phosphate ⇌ Allulose 6-phosphate in the cytosol. D-Allose-6-Phosphate Aldose-Ketose-Isomerase (EC 5.3.1.-), encoded by cted:CTEST_10330.
- D-Mannose1-phosphate + GTP → GDP-mannose + PPi in the cytosol. Mannose-1-Phosphate Guanylyltransferase (EC 2.7.7.13), encoded by cgt:cgR_2694 or caz:CARG_01770.
- Sorbitol + NAD ⇌ NADH + H+ + D-Fructose in the cytosol. D-Glucitol:NAD+ 2-oxidoreductase (EC 1.1.1.124, 1.1.1.138, 1.1.1.14), encoded by hxa:Halxa_0455.
- alpha-L-Rhamnose ⇌ L-Rhamnulose in the cytosol. L-Rhamnose ketol-isomerase (EC 5.3.1.14), encoded by actz:CWT12_02050.
- L-Rhamnulose + ATP ⇌ L-Rhamnulose 1-phosphate + ADP + H+ in the cytosol. ATP:L-rhamnulose 1-phosphotransferase (EC 2.7.1.5), encoded by cmv:CMUST_02305 or tfa:BW733_03825.

Genes: cvt:B843_01170, cvt:B843_01175, cvt:B843_01180, lzh:D1B17_12095, cted:CTEST_10330, cgt:cgR_2694, caz:CARG_01770, cmv:CMUST_02305, tfa:BW733_03825, caqu:CAQU_07390, cmv:CMUST_06930, actz:CWT12_02035, hxa:Halxa_0455, chn:A605_03695, cei:CEPID_03230, cei:CEPID_02810, dco:SAMEA4475696_1027, ccjz:ccrud_10015, dat:HRM2_08670, cvt:B843_11160, cku:UL82_06155, actz:CWT12_02050, cmv:CMUST_13625, ccjz:ccrud_10010